Murein Biosynthesis in an organism or community that the file does not name
Subsystem of iGbb08 (igorshribeiro/dissertacao-ufma), a genome-scale metabolic model of an organism or community that the file does not name. It holds 12 reactions and 5 genes.
The model file names no subsystems; reactions are grouped by the subsystem or pathway that their identifiers have in BiGG, VMH, KEGG or MetaCyc, so a group may be only a fragment of its pathway.

1. N-Acetylneuraminate pyruvate-lyase, EC 2.5.1.56
   N-Acetyl-D-mannosamine + H2O + Phosphoenolpyruvate => N-Acetylneuraminate + Phosphate  (cytosol)
   Genes: MBL1209490_1

2. Murein D,D-carboxypeptidase (murein5p3p) (periplasm), EC 3.4.16.4
   H2O + Two linked disacharide pentapeptide and tripeptide murein units (uncrosslinked, middle of chain) => D-Alanine + Two linked disacharide tetrapeptide and tripeptide murein units (uncrosslinked, middle of chain)  (periplasm)
   Genes: MBL1210980_1

3. Murein polymerizing transglycosylase
   2 Undecaprenyl-diphospho-N-acetylmuramoyl-(N-acetylglucosamine)-L-ala-D-glu-meso-2,6-diaminopimeloyl-D-ala-D-ala [cytosol] => 2 H+ [cytosol] + 2 Undecaprenyl diphosphate [cytosol] + Two linked disacharide pentapeptide murein units (uncrosslinked, middle of chain) [periplasm]
   Genes: MBL1210266_1 or MBL1211338_1

4. Murein crosslinking transpeptidase 1A:(A2pm->D-ala) (periplasm)
   Two linked disacharide pentapeptide murein units (uncrosslinked, middle of chain) => D-Alanine + Two disacharide linked murein units, pentapeptide crosslinked tetrapeptide (A2pm->D-ala) (middle of chain)  (periplasm)
   Genes: MBL1211129_1

5. Murein D,D-carboxypeptidase (murein5px4p) (periplasm), EC 3.4.16.4
   H2O + Two disacharide linked murein units, pentapeptide crosslinked tetrapeptide (A2pm->D-ala) (middle of chain) => D-Alanine + Two disacharide linked murein units, tetrapeptide corsslinked tetrapeptide (A2pm->D-ala) (middle of chain)  (periplasm)
   Genes: MBL1210980_1

6. Murein crosslinking transpeptidase 1B:(A2pm->A2pm) (periplasm)
   Two linked disacharide pentapeptide murein units (uncrosslinked, middle of chain) => D-Alanyl-D-alanine + Two disacharide linked murein units, pentapeptide corsslinked tripeptide (A2pm->A2pm) (middle of chain)  (periplasm)
   Genes: MBL1211129_1

7. Murein L,D-carboxypeptidase (murein5px3p) (periplasm), EC 3.4.17.13
   H2O + Two disacharide linked murein units, pentapeptide corsslinked tripeptide (A2pm->A2pm) (middle of chain) => D-Alanyl-D-alanine + Two disacharide linked murein units, tripeptide crosslinked tripeptide (A2pm->A2pm) (middle of chain)  (periplasm)

8. Murein D,D-carboxypeptidase (murein5p5p) (periplasm), EC 3.4.16.4
   H2O + Two linked disacharide pentapeptide murein units (uncrosslinked, middle of chain) => D-Alanine + Two linked disacharide pentapeptide and tetrapeptide murein units (uncrosslinked, middle of chain)  (periplasm)
   Genes: MBL1210980_1

9. Murein D,D-carboxypeptidase (murein5p4p) (periplasm), EC 3.4.16.4
   H2O + Two linked disacharide pentapeptide and tetrapeptide murein units (uncrosslinked, middle of chain) => D-Alanine + Two linked disacharide tetrapeptide murein units (uncrosslinked, middle of chain)  (periplasm)
   Genes: MBL1210980_1

10. Murein polymerizing transglycosylase 2 (three linked units)
   Undecaprenyl-diphospho-N-acetylmuramoyl-(N-acetylglucosamine)-L-ala-D-glu-meso-2,6-diaminopimeloyl-D-ala-D-ala [cytosol] + Two linked disacharide pentapeptide murein units (uncrosslinked, middle of chain) [periplasm] => H+ [cytosol] + Undecaprenyl diphosphate [cytosol] + Three linked disacharide pentapeptide murein units (uncrosslinked, middle of chain) [periplasm]
   Genes: MBL1210266_1

11. Murein crosslinking transpeptidase 1A:(A2pm->D-ala) (periplasm)
   Three linked disacharide pentapeptide murein units (uncrosslinked, middle of chain) => 2 D-Alanine + Three disacharide linked murein units (pentapeptide crosslinked tetrapeptide (A2pm->D-ala) tetrapeptide corsslinked tetrapeptide (A2pm->D-ala)) (middle of chain)  (periplasm)
   Genes: MBL1211129_1

12. Murein D,D-carboxypeptidase (murein5px4px4p) (periplasm), EC 3.4.16.4
   H2O + Three disacharide linked murein units (pentapeptide crosslinked tetrapeptide (A2pm->D-ala) tetrapeptide corsslinked tetrapeptide (A2pm->D-ala)) (middle of chain) => D-Alanine + Three disacharide linked murein units (tetrapeptide crosslinked tetrapeptide (A2pm->D-ala) & tetrapeptide corsslinked tetrapeptide (A2pm->D-ala)) (middle of chain)  (periplasm)
   Genes: MBL1210980_1

Genes: MBL1209490_1, MBL1211129_1, MBL1210980_1, MBL1210266_1, MBL1211338_1